Purine catabolism in Helicobacter pylori Hp A 26
Subsystem of AGORA2 Helicobacter pylori Hp A 26, a genome-scale metabolic model of Helicobacter pylori Hp A 26, version 2.01. It holds 10 reactions and 11 genes.
Reactions are grouped by the subsystem they have in other AGORA2 strains.

reaction | equation | compartment | EC | gene rule | PMID
5-Hydroxyisourate amidohydrolase | 5-Hydroxyisourate + H2O <=> 5-Hydroxy-2-oxo-4-ureido-2,5-dihydro-1H-imidazole-5-carboxylate + H+ | cytoplasm | - | DV71_RS05160 or WP_000924842.1 or DV71_RS03915 or WP_000406725.1 | -
Purine nucleoside:orthophosphate ribosyltransferase | Nebularine + phosphate <=> Purine + alpha-D-Ribose 1-phosphate | cytoplasm | - | WP_000187694.1 or WP_000725327.1 | -
Purine-Nucleoside Phosphorylase (Guanosine) | Guanosine + phosphate <=> Guanine + alpha-D-Ribose 1-phosphate | cytoplasm | 2.4.2.1, 2.4.2.15 | DV71_RS08190 or WP_000725327.1 or WP_000187694.1 or WP_000404053.1 | -
Purine-Nucleoside Phosphorylase (Deoxyguanosine) | Deoxyguanosine + phosphate <=> 2-Deoxy-D-ribose 1-phosphate + Guanine | cytoplasm | 2.4.2.1, 2.4.2.4 | DV71_RS08190 or WP_000187694.1 or WP_000725327.1 | -
Purine-Nucleoside Phosphorylase (Deoxyadenosine) | 2-deoxyadenosine + phosphate <=> 2-Deoxy-D-ribose 1-phosphate + Adenine | cytoplasm | 2.4.2.1 | DV71_RS08190 or WP_000187694.1 or WP_000725327.1 | -
Purine-Nucleoside Phosphorylase (Deoxyinosine) | Deoxyinosine + phosphate <=> 2-Deoxy-D-ribose 1-phosphate + Hypoxanthine | cytoplasm | 2.4.2.1, 2.4.2.4 | DV71_RS08190 or WP_000187694.1 or WP_000725327.1 | -
Purine-Nucleoside Phosphorylase (Inosine) | Inosine + phosphate <=> Hypoxanthine + alpha-D-Ribose 1-phosphate | cytoplasm | 2.4.2.1, 2.4.2.15 | DV71_RS08190 or WP_000187694.1 or WP_000725327.1 or WP_000404053.1 | -
5-Ureido-4-imidazole carboxylate hydrolase | 5-Ureido-4-imidazole carboxylate + H2O + 2 H+ <=> 4-Amino-5-imidazolecarboxylic acid + CO2 + Ammonium | cytoplasm | - | DV71_RS02860 or WP_000827189.1 | -
Ureidoglycine aminohydrolase | H2O + Ureidoglycine <=> Ammonium + (-)-Ureidoglycolate | cytoplasm | 3.5.3.26 | WP_000827189.1 or DV71_RS02860 | -
Xanthine phosphoribosyltransferase, reversible | Diphosphate + Xanthosine 5-phosphate <=> 5-Phospho-alpha-D-ribose 1-diphosphate + Xanthine | cytoplasm | 2.4.2.22, 2.4.2.8 | DV71_RS05890 | -

Genes: DV71_RS05160, WP_000924842.1, DV71_RS03915, WP_000406725.1, WP_000187694.1, WP_000725327.1, DV71_RS08190, WP_000404053.1, DV71_RS02860, WP_000827189.1, DV71_RS05890